LPL_RA11 (Devlin-Moyer/macaw): adenosine ribonucleotides de novo biosynthesis
Organism: Lactiplantibacillus plantarum WCFS1
4 reactions and 6 genes.

1. AMP kinase;adenylate kinase (ADENYL-KIN-RXN), EC 2.7.4.3
   AMP + ATP → 2 ADP  (system)
   Genes: lp_1058

2. ATP synthase;H+-translocating V-ATPase (ATPSYN-RXN), EC 3.6.3.14
   ADP + H+ + phosphate ⇌ ATP + H2O  (system)
   Genes: lp_2364 or lp_2365 or lp_2366

3. adenylosuccinate synthetase;adenylosuccinate synthase (ADENYLOSUCCINATE-SYNTHASE-RXN), EC 6.3.4.4
   GTP + IMP + L-aspartate → adenylo-succinate + GDP + 2 H+ + phosphate  (system)
   Genes: lp_3270

4. adenylosuccinate lyase (AMPSYN-RXN), EC 4.3.2.2
   adenylo-succinate ⇌ AMP + fumarate  (system)
   Genes: lp_3269

Genes: lp_1058, lp_3269, lp_2364, lp_2365, lp_2366, lp_3270